One subsystem of Lactobacillus plantarum subsp. plantarum ST-III (Tjmoutinho/Lactobacillus), a genome-scale metabolic model of Lactiplantibacillus plantarum subsp. plantarum: 3 reactions and 1 gene.
The model file names no subsystems; reactions are grouped by the subsystem or pathway that their identifiers have in BiGG, VMH, KEGG or MetaCyc, so a group may be only a fragment of its pathway.

reaction | equation | compartment | EC | gene rule | PMID
L-Isoleucine:2-oxoglutarate aminotransferase | 2-Oxoglutarate + L-Isoleucine <=> L-Glutamate + 3MOP | cytosol | 2.6.1.42 | 889932_._4_._peg_._2023 | -
L-Valine:2-oxoglutarate aminotransferase | 2-Oxoglutarate + L-Valine <=> L-Glutamate + 3-Methyl-2-oxobutanoate | cytosol | 2.6.1.42, 2.6.1.6 | 889932_._4_._peg_._2023 | -
L-Leucine:2-oxoglutarate aminotransferase | 2-Oxoglutarate + L-Leucine <=> L-Glutamate + 4MOP | cytosol | 2.6.1.42, 2.6.1.6, 2.6.1.67 | 889932_._4_._peg_._2023 | -

Subsystem: Valine, leucine and isoleucine degradation